Pathway: Microbial metabolism in diverse environments - Novosphingobium aromaticivorans (part 3 of 3)
KEGG pathway nar01120
Organism: Novosphingobium aromaticivorans (Prokaryotes > Bacteria > Alphaproteobacteria > Novosphingobium)
Projected from a reference pathway through KEGG orthologs, so not all of it need apply to this organism.

## Further reactions
- D-Allose 6-phosphate <=> D-Allulose 6-phosphate (R09030, EC 5.3.1.6). Catalysed by ribose 5-phosphate isomerase B: Saro_2239.
- 3-Hydroxy-3-(4-methylpent-3-en-1-yl)glutaryl-CoA <=> 7-Methyl-3-oxo-6-octenoyl-CoA. 3-Hydroxy-3-(4-methylpent-3-en-1-yl)glutaryl-CoA <=> 7-Methyl-3-oxo-6-octenoyl-CoA + Acetate (R08090, EC 4.1.3.4). Catalysed by hydroxymethylglutaryl-CoA lyase: Saro_0177.
- (2E)-5-Methylhexa-2,4-dienoyl-CoA <=> 3-Hydroxy-5-methylhex-4-enoyl-CoA. (2E)-5-Methylhexa-2,4-dienoyl-CoA + H2O <=> 3-Hydroxy-5-methylhex-4-enoyl-CoA (R08093, EC 4.2.1.17). Catalysed by enoyl-CoA hydratase: Saro_0860.
- 4-Hydroxyphenylglyoxylate <=> 4-Hydroxybenzaldehyde. 4-Hydroxyphenylglyoxylate <=> 4-Hydroxybenzaldehyde + CO2 (R02672, EC 4.1.1.7). Catalysed by benzoylformate decarboxylase: Saro_1679.
- (+)-exo-5-Hydroxycamphor <=> (+)-Bornane-2,5-dione. (+)-exo-5-Hydroxycamphor + NAD+ <=> (+)-Bornane-2,5-dione + NADH + H+ (R10021, EC 1.1.1.327). Catalysed by 5-exo-hydroxycamphor dehydrogenase: Saro_0513, Saro_1476.
- (+)-Bornane-2,5-dione <=> 5-Oxo-1,2-campholide. (+)-Bornane-2,5-dione + Reduced FMN + Oxygen <=> 5-Oxo-1,2-campholide + FMN + H2O (R04102, EC 1.14.14.108). Catalysed by 2,5-diketocamphane 1,2-monooxygenase: Saro_1468.
- [(1R)-2,2,3-Trimethyl-5-oxocyclopent-3-enyl]acetyl-CoA <=> [(2R)-3,3,4-Trimethyl-6-oxo-3,6-dihydro-1H-pyran-2-yl]acetyl-CoA. [(1R)-2,2,3-Trimethyl-5-oxocyclopent-3-enyl]acetyl-CoA + Oxygen + NADPH + H+ <=> [(2R)-3,3,4-Trimethyl-6-oxo-3,6-dihydro-1H-pyran-2-yl]acetyl-CoA + NADP+ + H2O (R10044, EC 1.14.13.160). Catalysed by (2,2,3-trimethyl-5-oxocyclopent-3-enyl)acetyl-CoA 1,5-monooxygenase: Saro_1480.
- 2-Chloromaleylacetate <=> 2-Maleylacetate. 2-Chloromaleylacetate + NADH <=> 2-Maleylacetate + NAD+ + Cl- (R05355, EC 1.3.1.32). Catalysed by maleylacetate reductase: Saro_2455.
- O-Phospho-L-serine <=> 3-Phosphonooxypyruvate. O-Phospho-L-serine + 2-Oxoglutarate <=> 3-Phosphonooxypyruvate + L-Glutamate (R04173, EC 2.6.1.52). Catalysed by phosphoserine aminotransferase: Saro_2679.
- 2,3,4,5-Tetrahydrodipicolinate <=> (2S,4S)-4-Hydroxy-2,3,4,5-tetrahydrodipicolinate. 2,3,4,5-Tetrahydrodipicolinate + NAD+ + H2O <=> (2S,4S)-4-Hydroxy-2,3,4,5-tetrahydrodipicolinate + NADH + H+ (R04198, EC 1.17.1.8). Catalysed by 4-hydroxy-tetrahydrodipicolinate reductase: Saro_0004.
- 2,3,4,5-Tetrahydrodipicolinate <=> (2S,4S)-4-Hydroxy-2,3,4,5-tetrahydrodipicolinate. 2,3,4,5-Tetrahydrodipicolinate + NADP+ + H2O <=> (2S,4S)-4-Hydroxy-2,3,4,5-tetrahydrodipicolinate + NADPH + H+ (R04199, EC 1.17.1.8). Catalysed by 4-hydroxy-tetrahydrodipicolinate reductase: Saro_0004.
- 3-Chloro-cis,cis-muconate <=> Protoanemonin. 3-Chloro-cis,cis-muconate <=> Protoanemonin + Hydrochloric acid + CO2 (R05390, EC 5.5.1.1). Catalysed by muconate cycloisomerase: Saro_3828.
- Protoanemonin <=> cis-Acetylacrylate. Protoanemonin + H2O <=> cis-Acetylacrylate (R05510, EC 3.1.1.45). Catalysed by carboxymethylenebutenolidase: Saro_0139, Saro_2806.
- 2-Hydroxy-2-hydropyrone-4,6-dicarboxylate <=> 2-Pyrone-4,6-dicarboxylate. 2-Hydroxy-2-hydropyrone-4,6-dicarboxylate + NAD+ <=> 2-Pyrone-4,6-dicarboxylate + NADH + H+ (R04278, EC 1.1.1.312). Catalysed by 2-hydroxy-4-carboxymuconate semialdehyde hemiacetal dehydrogenase: Saro_2811.
- 2-Pyrone-4,6-dicarboxylate <=> (1E)-4-Oxobut-1-ene-1,2,4-tricarboxylate. 2-Pyrone-4,6-dicarboxylate + H2O <=> (1E)-4-Oxobut-1-ene-1,2,4-tricarboxylate (R04277, EC 3.1.1.57). Catalysed by 2-pyrone-4,6-dicarboxylate lactonase: Saro_2819.
- 2-Hydroxy-2-hydropyrone-4,6-dicarboxylate <=> 2-Pyrone-4,6-dicarboxylate. 2-Hydroxy-2-hydropyrone-4,6-dicarboxylate + NADP+ <=> 2-Pyrone-4,6-dicarboxylate + NADPH + H+ (R04279, EC 1.1.1.312). Catalysed by 2-hydroxy-4-carboxymuconate semialdehyde hemiacetal dehydrogenase: Saro_2811.
- 2-Bromomaleylacetate <=> 2-Maleylacetate. 2-Bromomaleylacetate + NADH + H+ <=> 2-Maleylacetate + NAD+ + Bromide (R07781, EC 1.3.1.32). Catalysed by maleylacetate reductase: Saro_2455.
- 2,3,4,5-Tetrahydrodipicolinate <=> N-Succinyl-2-L-amino-6-oxoheptanedioate. Succinyl-CoA + 2,3,4,5-Tetrahydrodipicolinate + H2O <=> CoA + N-Succinyl-2-L-amino-6-oxoheptanedioate (R04365, EC 2.3.1.117). Catalysed by 2,3,4,5-tetrahydropyridine-2,6-dicarboxylate N-succinyltransferase: Saro_1835.
- N-Succinyl-LL-2,6-diaminoheptanedioate <=> N-Succinyl-2-L-amino-6-oxoheptanedioate. N-Succinyl-LL-2,6-diaminoheptanedioate + 2-Oxoglutarate <=> N-Succinyl-2-L-amino-6-oxoheptanedioate + L-Glutamate (R04475, EC 2.6.1.17). Catalysed by acetylornithine/N-succinyldiaminopimelate aminotransferase: Saro_3141.
- 4-Carboxy-4-hydroxy-2-oxoadipate <=> (1E,3E)-4-Hydroxybuta-1,3-diene-1,2,4-tricarboxylate. 4-Carboxy-4-hydroxy-2-oxoadipate <=> (1E)-4-Oxobut-1-ene-1,2,4-tricarboxylate + H2O (R04478, EC 4.2.1.83). Catalysed by 4-oxalmesaconate hydratase: Saro_2814, Saro_3833.
- (1E,3E)-4-Hydroxybuta-1,3-diene-1,2,4-tricarboxylate <=> (1E)-4-Oxobut-1-ene-1,2,4-tricarboxylate. (1E)-4-Oxobut-1-ene-1,2,4-tricarboxylate <=> (1E,3E)-4-Hydroxybuta-1,3-diene-1,2,4-tricarboxylate (R07839, EC 5.3.2.8). Catalysed by 4-oxalomesaconate tautomerase: Saro_2818.
- cis-4-Carboxymethylenebut-2-en-4-olide <=> 2-Maleylacetate. cis-4-Carboxymethylenebut-2-en-4-olide + H2O <=> 2-Maleylacetate (R03893, EC 3.1.1.45). Catalysed by carboxymethylenebutenolidase: Saro_0139, Saro_2806.
- 3-Sulfocatechol <=> 2-Hydroxymuconate. 3-Sulfocatechol + Oxygen + H2O <=> 2-Hydroxymuconate + Sulfite (R07795, EC 1.13.11.2). Catalysed by catechol 2,3-dioxygenase: Saro_3857.
- Chloroacetaldehyde <=> Chloroacetic acid. Chloroacetaldehyde + NAD+ + H2O <=> Chloroacetic acid + NADH + H+ (R05286, EC 1.2.1.3). Catalysed by aldehyde dehydrogenase (NAD+): Saro_1104, Saro_1197, Saro_2599, Saro_2801, Saro_2938, Saro_3700.
- Chloroacetic acid <=> Glycolate. Chloroacetic acid + H2O <=> Glycolate + Hydrochloric acid (R05287, EC 3.8.1.2). Catalysed by 2-haloacid dehalogenase: Saro_2947, Saro_3272.
- 4-Methylmuconolactone <=> 3-Methyl-cis,cis-hexadienedioate (R05300, EC 5.5.1.1). Catalysed by muconate cycloisomerase: Saro_3828.
- trans-3-Chloro-2-propene-1-ol <=> trans-3-Chloroallyl aldehyde. trans-3-Chloro-2-propene-1-ol + NAD+ <=> trans-3-Chloroallyl aldehyde + NADH + H+ (R05233, EC 1.1.1.1). Catalysed by S-(hydroxymethyl)glutathione dehydrogenase / alcohol dehydrogenase: Saro_0874, Saro_0995, Saro_3679; alcohol dehydrogenase, propanol-preferring: Saro_3463.
- trans-3-Chloroallyl aldehyde <=> trans-3-Chloroacrylic acid. trans-3-Chloroallyl aldehyde + H2O <=> trans-3-Chloroacrylic acid + 2 H+ (R05237, EC 1.2.1.3). Catalysed by aldehyde dehydrogenase (NAD+): Saro_1104, Saro_1197, Saro_2599, Saro_2801, Saro_2938, Saro_3700.
- cis-3-Chloro-2-propene-1-ol <=> cis-3-Chloroallyl aldehyde. cis-3-Chloro-2-propene-1-ol + NAD+ <=> cis-3-Chloroallyl aldehyde + NADH + H+ (R05234, EC 1.1.1.1). Catalysed by S-(hydroxymethyl)glutathione dehydrogenase / alcohol dehydrogenase: Saro_0874, Saro_0995, Saro_3679; alcohol dehydrogenase, propanol-preferring: Saro_3463.
- cis-3-Chloroallyl aldehyde <=> cis-3-Chloroacrylic acid. cis-3-Chloroallyl aldehyde + H2O <=> cis-3-Chloroacrylic acid + 2 H+ (R05238, EC 1.2.1.3). Catalysed by aldehyde dehydrogenase (NAD+): Saro_1104, Saro_1197, Saro_2599, Saro_2801, Saro_2938, Saro_3700.
- Hydroxylaminobenzene <=> 2-Aminophenol. 2-Aminophenol <=> Hydroxylaminobenzene (R05383, EC 5.4.4.1). Catalysed by (hydroxyamino)benzene mutase: Saro_1418.
- Fluorene <=> Fluoren-9-ol. Fluorene + Oxygen + NADH + H+ <=> Fluoren-9-ol + NAD+ + H2O (R05422, EC 1.14.12.12). Catalysed by naphthalene 1,2-dioxygenase subunit alpha: Saro_3901.
- Fluorene <=> (+)-(3S,4R)-cis-3,4-Dihydroxy-3,4-dihydrofluorene. Fluorene + Oxygen + NADH + H+ <=> (+)-(3S,4R)-cis-3,4-Dihydroxy-3,4-dihydrofluorene + NAD+ (R05423, EC 1.14.12.12). Catalysed by naphthalene 1,2-dioxygenase subunit alpha: Saro_3901.
- Ethylbenzene <=> Styrene. Ethylbenzene <=> Styrene + 2 H+ (R05424, EC 1.14.12.12). Catalysed by naphthalene 1,2-dioxygenase subunit alpha: Saro_3901.
- 3-Vinylcatechol <=> 2-Hydroxy-6-oxoocta-2,4,7-trienoate. 3-Vinylcatechol + Oxygen <=> 2-Hydroxy-6-oxoocta-2,4,7-trienoate (R05404, EC 1.13.11.2). Catalysed by catechol 2,3-dioxygenase: Saro_3857.
- 2-Hydroxy-6-oxoocta-2,4,7-trienoate <=> 2-Hydroxy-2,4-pentadienoate + Acrylic acid. 2-Hydroxy-6-oxoocta-2,4,7-trienoate + H2O <=> 2-Hydroxy-2,4-pentadienoate + Acrylic acid (R05362, EC 3.7.1.9). Catalysed by 2-hydroxymuconate-semialdehyde hydrolase: Saro_3858, Saro_3884.
- Phenylacetaldehyde <=> Phenylacetic acid. Phenylacetaldehyde + NAD+ + H2O <=> Phenylacetic acid + NADH + H+ (R02536, EC 1.2.1.39). Catalysed by phenylacetaldehyde dehydrogenase: Saro_2869, Saro_3811.
- Ethylbenzene <=> (S)-1-Phenylethanol. Ethylbenzene + Oxygen + NADH + H+ <=> (S)-1-Phenylethanol + NAD+ + H2O (R05425, EC 1.14.12.12). Catalysed by naphthalene 1,2-dioxygenase subunit alpha: Saro_3901.
- Acetophenone <=> 2-Hydroxyacetophenone. 2 Acetophenone + Oxygen <=> 2 2-Hydroxyacetophenone (R05427, EC 1.14.12.12). Catalysed by naphthalene 1,2-dioxygenase subunit alpha: Saro_3901.
- (S)-1-Phenylethanol <=> Acetophenone. (S)-1-Phenylethanol + Oxygen + NADH + H+ <=> Acetophenone + NAD+ + 2 H2O (R05426, EC 1.14.12.12). Catalysed by naphthalene 1,2-dioxygenase subunit alpha: Saro_3901.
- 3-(3-Hydroxyphenyl)propanoic acid <=> 3-(2,3-Dihydroxyphenyl)propanoate. 3-(3-Hydroxyphenyl)propanoic acid + Oxygen + NADH + H+ <=> 3-(2,3-Dihydroxyphenyl)propanoate + H2O + NAD+ (R06786, EC 1.14.13.127). Catalysed by 3-(3-hydroxy-phenyl)propionate hydroxylase: Saro_3413.
- Phenylpropanoate <=> cis-3-(Carboxy-ethyl)-3,5-cyclo-hexadiene-1,2-diol. Phenylpropanoate + Oxygen + NADH + H+ <=> cis-3-(Carboxy-ethyl)-3,5-cyclo-hexadiene-1,2-diol + NAD+ (R06782, EC 1.14.12.19). Catalysed by 3-phenylpropionate/trans-cinnamate dioxygenase ferredoxin reductase component: Saro_0216, Saro_3838.
- Ethylbenzene <=> cis-1,2-Dihydro-3-ethylcatechol. Ethylbenzene + Oxygen + NADH + H+ <=> cis-1,2-Dihydro-3-ethylcatechol + NAD+ (R05440, EC 1.14.12.-). Catalysed by ethylbenzene dioxygenase subunit alpha: Saro_3842; ethylbenzene dioxygenase subunit beta: Saro_3841, Saro_3843.
- 3-Ethylcatechol <=> 2-Hydroxy-6-oxo-octa-2,4-dienoate. 3-Ethylcatechol + Oxygen <=> 2-Hydroxy-6-oxo-octa-2,4-dienoate + H+ (R05416, EC 1.13.11.-). Catalysed by 2,3-dihydroxyethylbenzene 1,2-dioxygenase: Saro_3865.
- 4-Chlorocatechol <=> 3-Chloro-cis,cis-muconate. 4-Chlorocatechol + Oxygen <=> 3-Chloro-cis,cis-muconate (R04258, EC 1.13.11.1). Catalysed by catechol 1,2-dioxygenase: Saro_3830.
- 4-Chlorocatechol <=> 5-Chloro-2-hydroxymuconic semialdehyde. 4-Chlorocatechol + Oxygen <=> 5-Chloro-2-hydroxymuconic semialdehyde (R05406, EC 1.13.11.2). Catalysed by catechol 2,3-dioxygenase: Saro_3857.
- cis-2-Chloro-4-carboxymethylenebut-2-en-1,4-olide <=> 2-Chloromaleylacetate. cis-2-Chloro-4-carboxymethylenebut-2-en-1,4-olide + H2O <=> 2-Chloromaleylacetate (R05511, EC 3.1.1.45). Catalysed by carboxymethylenebutenolidase: Saro_0139, Saro_2806.
- trans-4-Carboxymethylenebut-2-en-4-olide <=> 2-Maleylacetate. trans-4-Carboxymethylenebut-2-en-4-olide + H2O <=> 2-Maleylacetate (R06838, EC 3.1.1.45). Catalysed by carboxymethylenebutenolidase: Saro_0139, Saro_2806.
- Urea-1-carboxylate <=> CO2. Urea-1-carboxylate + H2O <=> 2 CO2 + 2 Ammonia (R00005, EC 3.5.1.54). Catalysed by allophanate hydrolase: Saro_0605.
- D-Mannonate <=> 2-Dehydro-3-deoxy-D-gluconate. D-Mannonate <=> 2-Dehydro-3-deoxy-D-gluconate + H2O (R05606, EC 4.2.1.8). Catalysed by mannonate dehydratase: Saro_3675.
- (4S,7R)-4-Isopropenyl-7-methyl-2-oxo-oxepanone <=> (3S)-6-Hydroxy-3-isopropenyl-heptanoate. (4S,7R)-4-Isopropenyl-7-methyl-2-oxo-oxepanone + H2O <=> (3S)-6-Hydroxy-3-isopropenyl-heptanoate (R06392, EC 3.1.1.83). Catalysed by epsilon-lactone hydrolase: Saro_3615.
- 2,5-Dichloro-carboxymethylenebut-2-en-4-olide <=> 2,5-Dichloro-4-oxohex-2-enedioate. 2,5-Dichloro-carboxymethylenebut-2-en-4-olide + H2O <=> 2,5-Dichloro-4-oxohex-2-enedioate (R06835, EC 3.1.1.45). Catalysed by carboxymethylenebutenolidase: Saro_0139, Saro_2806.
- 2,5-Dichloro-4-oxohex-2-enedioate <=> 2-Chloro-3-oxoadipate. 2,5-Dichloro-4-oxohex-2-enedioate + 2 NADH + 2 H+ <=> 2-Chloro-3-oxoadipate + Hydrochloric acid + 2 NAD+ (R06848, EC 1.3.1.32). Catalysed by maleylacetate reductase: Saro_2455.
- 4'-Hydroxyacetophenone <=> 4-Hydroxyphenyl acetate. 4'-Hydroxyacetophenone + NADPH + H+ + Oxygen <=> 4-Hydroxyphenyl acetate + NADP+ + H2O (R06892, EC 1.14.13.84). Catalysed by 4-hydroxyacetophenone monooxygenase: Saro_2452.
- 4-Hydroxyphenacyl alcohol <=> 4-Hydroxybenzoate. 4-Hydroxyphenacyl alcohol + Oxygen <=> 4-Hydroxybenzoate + Formate (R01305, EC 1.13.11.41). Catalysed by 2,4'-dihydroxyacetophenone dioxygenase: Saro_1869, Saro_1870, Saro_1871.
- 1-Methylnaphthalene <=> cis-1,2-Dihydroxy-1,2-dihydro-8-methylnaphthalene. 1-Methylnaphthalene + Oxygen + NADH + H+ <=> cis-1,2-Dihydroxy-1,2-dihydro-8-methylnaphthalene + NAD+ (R06909, EC 1.14.12.12). Catalysed by naphthalene 1,2-dioxygenase subunit alpha: Saro_3901.
- 1-Hydroxymethylnaphthalene <=> 1-Naphthaldehyde. 1-Hydroxymethylnaphthalene + NAD+ <=> 1-Naphthaldehyde + NADH + H+ (R06917, EC 1.1.1.1). Catalysed by S-(hydroxymethyl)glutathione dehydrogenase / alcohol dehydrogenase: Saro_0874, Saro_0995, Saro_3679; alcohol dehydrogenase, propanol-preferring: Saro_3463.
- (2-Naphthyl)methanol <=> 2-Naphthaldehyde. (2-Naphthyl)methanol + NAD+ <=> 2-Naphthaldehyde + NADH + H+ (R06927, EC 1.1.1.1). Catalysed by S-(hydroxymethyl)glutathione dehydrogenase / alcohol dehydrogenase: Saro_0874, Saro_0995, Saro_3679; alcohol dehydrogenase, propanol-preferring: Saro_3463.
- (2-Naphthyl)methanol <=> cis-1,2-Dihydroxy-1,2-dihydro-7-hydroxymethylnaphthalene. (2-Naphthyl)methanol + Oxygen + NADH + H+ <=> cis-1,2-Dihydroxy-1,2-dihydro-7-hydroxymethylnaphthalene + NAD+ (R06930, EC 1.14.12.12). Catalysed by naphthalene 1,2-dioxygenase subunit alpha: Saro_3901.
- 2-Methylnaphthalene <=> cis-1,2-Dihydroxy-1,2-dihydro-7-methylnaphthalene. 2-Methylnaphthalene + Oxygen + NADH + H+ <=> cis-1,2-Dihydroxy-1,2-dihydro-7-methylnaphthalene + NAD+ (R06937, EC 1.14.12.12). Catalysed by naphthalene 1,2-dioxygenase subunit alpha: Saro_3901.
- 2-Phenylacetamide <=> Phenylacetic acid. 2-Phenylacetamide + H2O <=> Phenylacetic acid + Ammonia (R02540, EC 3.5.1.4). Catalysed by amidase: Saro_3057, Saro_3602, Saro_3815.
- alpha-Oxo-benzeneacetic acid <=> Benzaldehyde. alpha-Oxo-benzeneacetic acid <=> Benzaldehyde + CO2 (R01764, EC 4.1.1.7). Catalysed by benzoylformate decarboxylase: Saro_1679.
- Anthracene <=> Anthracene-cis-1,2-dihydrodiol. Anthracene + Oxygen + NADH + H+ <=> Anthracene-cis-1,2-dihydrodiol + NAD+ (R07704, EC 1.14.12.12). Catalysed by naphthalene 1,2-dioxygenase subunit alpha: Saro_3901.
- Nitrobenzene <=> Catechol. Nitrobenzene + Oxygen + NADH + H+ <=> Catechol + Nitrite + NAD+ (R07706, EC 1.14.12.23). Catalysed by naphthalene 1,2-dioxygenase subunit alpha: Saro_3901.
- Thiobenzamide <=> Thiobenzamide S-oxide. Thiobenzamide + Oxygen + NADPH + H+ <=> Thiobenzamide S-oxide + NADP+ + H2O (R07836, EC 1.14.13.-). Catalysed by monooxygenase: Saro_0840, Saro_1819.
- Thiobenzamide S-oxide <=> Thiobenzamide S,S-dioxide. Thiobenzamide S-oxide + NADPH + H+ + Oxygen <=> Thiobenzamide S,S-dioxide + NADP+ + H2O (R07837, EC 1.14.13.-). Catalysed by monooxygenase: Saro_0840, Saro_1819.
- Benzamide <=> Benzoate. Benzamide + H2O <=> Benzoate + Ammonia (R05590, EC 3.5.1.4). Catalysed by amidase: Saro_3057, Saro_3602, Saro_3815.
- Trinitrotoluene <=> 4-Hydroxylamino-2,6-dinitrotoluene. Trinitrotoluene + 2 NADPH + 2 H+ <=> 4-Hydroxylamino-2,6-dinitrotoluene + 2 NADP+ + H2O (R08014, EC 1.-.-.-). Catalysed by N-ethylmaleimide reductase: Saro_0091, Saro_3610.
- Trinitrotoluene <=> 4-Hydroxylamino-2,6-dinitrotoluene. Trinitrotoluene + 2 NADH + 2 H+ <=> 4-Hydroxylamino-2,6-dinitrotoluene + 2 NAD+ + H2O (R08017, EC 1.-.-.-). Catalysed by N-ethylmaleimide reductase: Saro_0091, Saro_3610.
- Trinitrotoluene <=> 2-Hydroxylamino-4,6-dinitrotoluene. Trinitrotoluene + 2 NADH + 2 H+ <=> 2-Hydroxylamino-4,6-dinitrotoluene + 2 NAD+ + H2O (R08042, EC 1.-.-.-). Catalysed by N-ethylmaleimide reductase: Saro_0091, Saro_3610.
- Links (R)-(+)-Citronellal and Citronellate. (R)-(+)-Citronellal + NAD+ + H2O <=> Citronellate + NADH + H+ (R08087, EC 1.2.1.-). Catalysed by citronellol/citronellal dehydrogenase: Saro_3600.
- Links (S)-(-)-Citronellal and Citronellate. (S)-(-)-Citronellal + NAD+ + H2O <=> Citronellate + NADH + H+ (R08096, EC 1.2.1.-). Catalysed by citronellol/citronellal dehydrogenase: Saro_3600.
- 2-Fluorobenzoate <=> 2-Fluorocyclohexadiene-cis,cis-1,2-diol-1-carboxylate. 2-Fluorobenzoate + NADH + H+ + Oxygen <=> 2-Fluorocyclohexadiene-cis,cis-1,2-diol-1-carboxylate + NAD+ (R08100, EC 1.14.12.10). Catalysed by benzoate/toluate 1,2-dioxygenase subunit alpha: Saro_0538, Saro_1680, Saro_3864; benzoate/toluate 1,2-dioxygenase subunit beta: Saro_0539, Saro_3863.
- 2-Fluorobenzoate <=> 6-Fluorocyclohexadiene-cis,cis-1,2-diol-1-carboxylate. 2-Fluorobenzoate + NADH + H+ + Oxygen <=> 6-Fluorocyclohexadiene-cis,cis-1,2-diol-1-carboxylate + NAD+ (R08101, EC 1.14.12.10). Catalysed by benzoate/toluate 1,2-dioxygenase subunit alpha: Saro_0538, Saro_1680, Saro_3864; benzoate/toluate 1,2-dioxygenase subunit beta: Saro_0539, Saro_3863.
- 3-Fluorocatechol <=> 2-Fluoro-cis,cis-muconate. 3-Fluorocatechol + Oxygen <=> 2-Fluoro-cis,cis-muconate (R08114, EC 1.13.11.1). Catalysed by catechol 1,2-dioxygenase: Saro_3830.
- 5-Fluoromuconolactone <=> 2-Maleylacetate. 5-Fluoromuconolactone + H2O <=> 2-Maleylacetate + Hydrofluoric acid (R08120, EC 3.1.1.45). Catalysed by carboxymethylenebutenolidase: Saro_0139, Saro_2806.
- 4-Fluorocatechol <=> 3-Fluoro-cis,cis-muconate. 4-Fluorocatechol + Oxygen <=> 3-Fluoro-cis,cis-muconate (R08115, EC 1.13.11.1). Catalysed by catechol 1,2-dioxygenase: Saro_3830.
- 3-Fluoro-cis,cis-muconate <=> 4-Fluoromuconolactone (R08116, EC 5.5.1.1). Catalysed by muconate cycloisomerase: Saro_3828.
- 4-Fluoromuconolactone <=> 2-Maleylacetate. 4-Fluoromuconolactone + H2O <=> 2-Maleylacetate + Hydrofluoric acid (R08121, EC 3.1.1.45). Catalysed by carboxymethylenebutenolidase: Saro_0139, Saro_2806.
- 3-Fluorobenzoate <=> 3-Fluorocyclohexadiene-cis,cis-1,2-diol-1-carboxylate. 3-Fluorobenzoate + NADH + Oxygen + H+ <=> 3-Fluorocyclohexadiene-cis,cis-1,2-diol-1-carboxylate + NAD+ (R08108, EC 1.14.12.10). Catalysed by benzoate/toluate 1,2-dioxygenase subunit alpha: Saro_0538, Saro_1680, Saro_3864; benzoate/toluate 1,2-dioxygenase subunit beta: Saro_0539, Saro_3863.
- 3-Fluorocyclohexadiene-cis,cis-1,2-diol-1-carboxylate <=> 3-Fluorocatechol. 3-Fluorocyclohexadiene-cis,cis-1,2-diol-1-carboxylate + NAD+ <=> 3-Fluorocatechol + NADH + CO2 + H+ (R08111, EC 1.3.1.25). Catalysed by dihydroxycyclohexadiene carboxylate dehydrogenase: Saro_0540, Saro_3837.
- 3-Fluorobenzoate <=> 5-Fluorocyclohexadiene-cis,cis-1,2-diol-1-carboxylate. 3-Fluorobenzoate + NADH + H+ + Oxygen <=> 5-Fluorocyclohexadiene-cis,cis-1,2-diol-1-carboxylate + NAD+ (R08109, EC 1.14.12.10). Catalysed by benzoate/toluate 1,2-dioxygenase subunit alpha: Saro_0538, Saro_1680, Saro_3864; benzoate/toluate 1,2-dioxygenase subunit beta: Saro_0539, Saro_3863.
- 5-Fluorocyclohexadiene-cis,cis-1,2-diol-1-carboxylate <=> 4-Fluorocatechol. 5-Fluorocyclohexadiene-cis,cis-1,2-diol-1-carboxylate + NAD+ <=> 4-Fluorocatechol + NADH + CO2 + H+ (R08112, EC 1.3.1.25). Catalysed by dihydroxycyclohexadiene carboxylate dehydrogenase: Saro_0540, Saro_3837.
- 4-Fluorobenzoate <=> 4-Fluorocyclohexadiene-cis,cis-1,2-diol-1-carboxylate. 4-Fluorobenzoate + NADH + H+ + Oxygen <=> 4-Fluorocyclohexadiene-cis,cis-1,2-diol-1-carboxylate + NAD+ (R08110, EC 1.14.12.10). Catalysed by benzoate/toluate 1,2-dioxygenase subunit alpha: Saro_0538, Saro_1680, Saro_3864; benzoate/toluate 1,2-dioxygenase subunit beta: Saro_0539, Saro_3863.
- 4-Fluorocyclohexadiene-cis,cis-1,2-diol-1-carboxylate <=> 4-Fluorocatechol. 4-Fluorocyclohexadiene-cis,cis-1,2-diol-1-carboxylate + NAD+ <=> 4-Fluorocatechol + NADH + CO2 + H+ (R08113, EC 1.3.1.25). Catalysed by dihydroxycyclohexadiene carboxylate dehydrogenase: Saro_0540, Saro_3837.
- L-Fucose <=> L-Fucono-1,5-lactone. L-Fucose + NAD+ <=> L-Fucono-1,5-lactone + NADH + H+ (R08926, EC 1.1.1.122). Catalysed by D-threo-aldose 1-dehydrogenase: Saro_2433.
- L-Fucono-1,5-lactone <=> L-Fuconate. L-Fucono-1,5-lactone + H2O <=> L-Fuconate (R10689, EC 3.1.1.120). Catalysed by L-fucono-1,5-lactonase: Saro_2432.
- 2-Dehydro-3-deoxy-L-fuconate <=> 2,4-Diketo-3-deoxy-L-fuconate. 2-Dehydro-3-deoxy-L-fuconate + NAD+ <=> 2,4-Diketo-3-deoxy-L-fuconate + NADH + H+ (R10690, EC 1.1.1.434). Catalysed by 2-dehydro-3-deoxy-L-fuconate 4-dehydrogenase: Saro_2429.
- Tetrachlorocatechol <=> Tetrachloro-cis,cis-muconate. Tetrachlorocatechol + Oxygen <=> Tetrachloro-cis,cis-muconate (R09134, EC 1.13.11.1). Catalysed by catechol 1,2-dioxygenase: Saro_3830.
- 2,3,5-Trichlorodienelactone <=> 2,3,5-Trichloromaleylacetate. 2,3,5-Trichlorodienelactone + H2O <=> 2,3,5-Trichloromaleylacetate (R09136, EC 3.1.1.45). Catalysed by carboxymethylenebutenolidase: Saro_0139, Saro_2806.
- 2,3,5-Trichloromaleylacetate <=> 2,4-Dichloro-3-oxoadipate. 2,3,5-Trichloromaleylacetate + 2 NADH + 2 H+ <=> 2,4-Dichloro-3-oxoadipate + 2 NAD+ + Hydrochloric acid (R09137, EC 1.3.1.32). Catalysed by maleylacetate reductase: Saro_2455.
- 2,3,5-Trichloromaleylacetate <=> 2,4-Dichloro-3-oxoadipate. 2,3,5-Trichloromaleylacetate + 2 NADPH + 2 H+ <=> 2,4-Dichloro-3-oxoadipate + 2 NADP+ + Hydrochloric acid (R09138, EC 1.3.1.32). Catalysed by maleylacetate reductase: Saro_2455.
- Benzo[a]pyrene <=> Benzo[a]pyrene-cis-9,10-dihydrodiol. Benzo[a]pyrene + Oxygen + NADH + H+ <=> Benzo[a]pyrene-cis-9,10-dihydrodiol + NAD+ (R09159, EC 1.14.12.12). Catalysed by naphthalene 1,2-dioxygenase subunit alpha: Saro_3901.
- 3-Chloro-2-methyldienelactone <=> 3-Chloro-2-methylmaleylacetate. 3-Chloro-2-methyldienelactone + H2O <=> 3-Chloro-2-methylmaleylacetate (R09220, EC 3.1.1.45). Catalysed by carboxymethylenebutenolidase: Saro_0139, Saro_2806.
- 2-Chloro-5-methyl-cis-dienelactone <=> 2-Chloro-5-methylmaleylacetate. 2-Chloro-5-methyl-cis-dienelactone + H2O <=> 2-Chloro-5-methylmaleylacetate (R09222, EC 3.1.1.45). Catalysed by carboxymethylenebutenolidase: Saro_0139, Saro_2806.
- 2-Chloro-5-methylmaleylacetate <=> 5-Methylmaleylacetate. 2-Chloro-5-methylmaleylacetate + NADH + H+ <=> 5-Methylmaleylacetate + NAD+ + Hydrochloric acid (R09223, EC 1.3.1.32). Catalysed by maleylacetate reductase: Saro_2455.
- 5-Methylmaleylacetate <=> 2-Methyl-3-oxoadipate. 5-Methylmaleylacetate + NADH + H+ <=> 2-Methyl-3-oxoadipate + NAD+ (R09224, EC 1.3.1.32). Catalysed by maleylacetate reductase: Saro_2455.
- 2,4-Dinitrotoluene <=> 4-Methyl-5-nitrocatechol. 2,4-Dinitrotoluene + NADH + Oxygen + H+ <=> 4-Methyl-5-nitrocatechol + NAD+ + Nitrite (R09233, EC 1.14.12.24). Catalysed by naphthalene 1,2-dioxygenase subunit alpha: Saro_3901.
- Syringic acid <=> 3-O-Methylgallate. Syringic acid + Tetrahydrofolate <=> 3-O-Methylgallate + 5-Methyltetrahydrofolate (R09270, EC 2.1.1.-). Catalysed by syringate O-demethylase: Saro_2404.
- 3-O-Methylgallate <=> 2-Pyrone-4,6-dicarboxylate. 3-O-Methylgallate + Oxygen <=> 2-Pyrone-4,6-dicarboxylate + Methanol (R04280, EC 1.13.11.8). Catalysed by protocatechuate 4,5-dioxygenase, alpha chain: Saro_1233, Saro_2813; protocatechuate 4,5-dioxygenase, beta chain: Saro_1234, Saro_2812.
- 3-O-Methylgallate <=> Gallate. 3-O-Methylgallate + Tetrahydrofolate <=> Gallate + 5-Methyltetrahydrofolate (R09271, EC 2.1.1.341). Catalysed by vanillate/3-O-methylgallate O-demethylase: Saro_2861.
- Gallate <=> (1E)-4-Oxobut-1-ene-1,2,4-tricarboxylate. Gallate + Oxygen <=> (1E)-4-Oxobut-1-ene-1,2,4-tricarboxylate (R09565, EC 1.13.11.8). Catalysed by protocatechuate 4,5-dioxygenase, alpha chain: Saro_1233, Saro_2813; protocatechuate 4,5-dioxygenase, beta chain: Saro_1234, Saro_2812.
- 3-O-Methylgallate <=> 4-Carboxy-2-hydroxy-6-methoxy-6-oxohexa-2,4-dienoate. 3-O-Methylgallate + Oxygen <=> 4-Carboxy-2-hydroxy-6-methoxy-6-oxohexa-2,4-dienoate (R09272, EC 1.13.11.8). Catalysed by protocatechuate 4,5-dioxygenase, alpha chain: Saro_1233, Saro_2813; protocatechuate 4,5-dioxygenase, beta chain: Saro_1234, Saro_2812.
- Epiandrosterone <=> 5alpha-Androstane-3,17-dione. Epiandrosterone + NAD+ <=> 5alpha-Androstane-3,17-dione + NADH + H+ (R09956, EC 1.1.1.51). Catalysed by 3(or 17)beta-hydroxysteroid dehydrogenase: Saro_3532, Saro_3545.
- 5alpha-Androstane-3,17-dione <=> Androstenedione. 5alpha-Androstane-3,17-dione + Acceptor <=> Androstenedione + Reduced acceptor (R01834, EC 1.3.99.5). Catalysed by 3-oxo-5alpha-steroid 4-dehydrogenase: Saro_3488, Saro_3686, Saro_3721.
- Dehydroepiandrosterone <=> 5-Androstene-3,17-dione. Dehydroepiandrosterone + NAD+ <=> 5-Androstene-3,17-dione + NADH + H+ (R09957, EC 1.1.1.51). Catalysed by 3(or 17)beta-hydroxysteroid dehydrogenase: Saro_3532, Saro_3545.
- 5-Androstene-3,17-dione <=> Androstenedione (R09955, EC 5.3.3.1). Catalysed by steroid Delta-isomerase: Saro_3596, Saro_3765.
- Links beta-Citronellol and (R)-(+)-Citronellal. beta-Citronellol + NAD+ <=> (R)-(+)-Citronellal + NADH + H+ (R10125, EC 1.1.1.-). Catalysed by citronellol/citronellal dehydrogenase: Saro_3600.
- Links (-)-Citronellol and (S)-(-)-Citronellal. (-)-Citronellol + NAD+ <=> (S)-(-)-Citronellal + NADH + H+ (R10126, EC 1.1.1.-). Catalysed by citronellol/citronellal dehydrogenase: Saro_3600.
- 2,4-Dimethylphenol <=> 4-Hydroxy-3-methylbenzaldehyde. 2,4-Dimethylphenol + 4 Oxidized azurin + H2O <=> 4-Hydroxy-3-methylbenzaldehyde + 4 Reduced azurin + 4 H+ (R11194, EC 1.17.9.1). Catalysed by 4-cresol dehydrogenase (hydroxylating) flavoprotein subunit: Saro_1490, Saro_1492, Saro_1652, Saro_2876, Saro_2962, Saro_3479, Saro_3875, Saro_3879.
- (-)-3-exo-Hydroxycamphor <=> (-)-Bornane-2,5-dione. (-)-3-exo-Hydroxycamphor + NAD+ <=> (-)-Bornane-2,5-dione + NADH + H+ (R13093, EC 1.1.1.327). Catalysed by 5-exo-hydroxycamphor dehydrogenase: Saro_0513, Saro_1476.
- (-)-Bornane-2,5-dione <=> (-)-5-Oxo-1,2-campholide. (-)-Bornane-2,5-dione + Reduced FMN + Oxygen <=> (-)-5-Oxo-1,2-campholide + FMN + H2O (R12149, EC 1.14.14.155). Catalysed by 3,6-diketocamphane 1,6-monooxygenase: Saro_0522.
- (3aS,4S,5R,7aS)-5-Hydroxy-7a-methyl-1-oxooctahydro-1H-indene-4-carboxyl-CoA <=> (7aS)-7a-Methyl-1,5-dioxo-2,3,5,6,7,7a-hexahydro-1H-indene-4-carboxyl-CoA (R13480). Catalysed by hydroxylacyl dehydrogenase: Saro_3763; acyl-CoA dehydrogenase: Saro_3754.
- (3R)-2-(2-carboxyethyl)-3-methyl-6-oxocyclohex-1-ene-1-carboxyl-CoA <=> 9-Carboxy-6-methyl-3,7-dioxononanoyl-CoA. (3R)-2-(2-carboxyethyl)-3-methyl-6-oxocyclohex-1-ene-1-carboxyl-CoA + H2O <=> 9-Carboxy-6-methyl-3,7-dioxononanoyl-CoA (R13482, EC 4.1.-.-). Catalysed by COCHEA-CoA hydrolase alpha subunit: Saro_3751; COCHEA-CoA hydrolase beta subunit: Saro_3752.
- Guanidine <=> Carboxyguanidine. ATP + Guanidine + HCO3- <=> ADP + Orthophosphate + Carboxyguanidine (R13626, EC 6.3.4.26). Catalysed by urea/guanidine carboxylase: Saro_0606.
- Carboxyguanidine <=> Urea-1-carboxylate. Carboxyguanidine + H2O <=> Urea-1-carboxylate + Ammonia (R13628, EC 3.5.1.140). Catalysed by carboxyguanidine deiminase: Saro_0608; carboxyguanidine deiminase: Saro_0607.

## Other genes on the map
- Saro_1115: ferredoxin [K04755]
- Saro_3658: ferredoxin [K04755]
- Saro_1669: Enoyl-CoA hydratase/isomerase [K18383; EC 4.1.2.61]
- Saro_3760: 3-hydroxyl acyl-CoA dehydrogenase [K28225; EC 1.1.-.-]
- Saro_3755: HIEC-CoA hydrolase [K28227; EC 4.1.-.-]
- Saro_3756: acyl-CoA dehydrogenase [K28230; EC 1.3.99.-]
- Saro_3753: enoyl-CoA hydratase [K28232; EC 4.2.1.-]

## Modules complete in this genome
- Pentose phosphate pathway, non-oxidative phase, fructose-6P => ribose-5P (M00007)
- Entner-Doudoroff pathway, glucose-6P => glyceraldehyde-3P + pyruvate (M00008)
- Assimilatory nitrate reduction, nitrate => ammonia (M00531)
- Xylene degradation, xylene => methylbenzoate (M00537)
- Catechol ortho-cleavage, catechol => 3-oxoadipate (M00568)
- Catechol meta-cleavage, catechol => acetyl-CoA / 4-methylcatechol => propanoyl-CoA (M00569)
- CAM (Crassulacean acid metabolism), dark (M00168)
- CAM (Crassulacean acid metabolism), light (M00169)
